One subsystem of P3_C8 (Mvgnu/glyclact), a genome-scale metabolic model of an organism or community that the file does not name: 3 reactions and 2 genes.
The model file names no subsystems; reactions are grouped by the subsystem or pathway that their identifiers have in BiGG, VMH, KEGG or MetaCyc, so a group may be only a fragment of its pathway.

1. Acetolactate synthase (step 2)
   2-(alpha-Hydroxyethyl)thiamine diphosphate + Pyruvate => (S)-2-Acetolactate + Thiamine diphosphate  (cytosol)
   Genes: BCBOFKEN_02093

2. Ketol-acid reductoisomerase
   (S)-2-Aceto-2-hydroxybutanoate => (R)-3-Hydroxy-3-methyl-2-oxopentanoate  (cytosol)
   Genes: BCBOFKEN_00949

3. Ketol-acid reductoisomerase, (R)-2,3-Dihydroxy-3-methylpentanoate forming
   (R)-3-Hydroxy-3-methyl-2-oxopentanoate + H+ + NADPH => (R)-2,3-Dihydroxy-3-methylpentanoate + NADP+  (cytosol)
   Genes: BCBOFKEN_00949

Genes: BCBOFKEN_02093, BCBOFKEN_00949

Subsystem: Amino acid metabolism: Valine, Leucine and Isoleucine biosynthesis